Pathway: C5-Branched dibasic acid metabolism - Bacillus thuringiensis YBT-1518
KEGG pathway bthu00660
Organism: Bacillus thuringiensis YBT-1518 (Prokaryotes > Bacteria > Bacilli > Bacillus)
Derived from the reference map by orthology, which does not show that the pathway is active here.
Class: Metabolism > Carbohydrate metabolism

## Isoleucine biosynthesis, pyruvate => 2-oxobutanoate (module M00535, partly present)
1. Pyruvate => (R)-2-Methylmalate. Reaction R07399. No gene is listed for this step.
2. (R)-2-Methylmalate <=> 2-Methylmaleate. (R)-2-Methylmalate <=> 2-Methylmaleate + H2O (R03896, EC 4.2.1.35). Catalysed by 3-isopropylmalate/(R)-2-methylmalate dehydratase large subunit: YBT1518_08035; 3-isopropylmalate/(R)-2-methylmalate dehydratase small subunit: leuD (YBT1518_08040).
3. 2-Methylmaleate <=> D-erythro-3-Methylmalate. 2-Methylmaleate + H2O <=> D-erythro-3-Methylmalate (R03898, EC 4.2.1.35). Catalysed by 3-isopropylmalate/(R)-2-methylmalate dehydratase large subunit: YBT1518_08035; 3-isopropylmalate/(R)-2-methylmalate dehydratase small subunit: leuD.
4. D-erythro-3-Methylmalate <=> 2-Oxobutanoate. 2-Oxobutanoate + CO2 + NADH + H+ <=> D-erythro-3-Methylmalate + NAD+ (R00994, EC 1.1.1.85). Catalysed by 3-isopropylmalate dehydrogenase: YBT1518_08030.

## Further reactions
Pyruvate => (S)-2-Acetolactate. (S)-2-Acetolactate + CO2 <=> 2 Pyruvate (R00226, EC 2.2.1.6). Catalysed by acetolactate synthase I/II/III large subunit: YBT1518_10280, YBT1518_05380, YBT1518_08010; acetolactate synthase I/III small subunit: YBT1518_10285, ilvH (YBT1518_08015).
(S)-2-Acetolactate => (R)-Acetoin. (S)-2-Acetolactate <=> (R)-Acetoin + CO2 (R02948, EC 4.1.1.5). Catalysed by acetolactate decarboxylase: YBT1518_05385.
Itaconate <=> Itaconyl-CoA. ATP + Itaconate + CoA <=> ADP + Orthophosphate + Itaconyl-CoA (R02404, EC 6.2.1.5). Catalysed by succinyl-CoA synthetase alpha subunit: YBT1518_21025; succinyl-CoA synthetase beta subunit: sucC (YBT1518_21030).
